One subsystem of bin51.mdl (vicru93/Community-scale-metabolic-modelling-in-AD), a genome-scale metabolic model of an organism or community that the file does not name: 18 reactions and 32 genes.
The model file names no subsystems; reactions are grouped by the subsystem or pathway that their identifiers have in BiGG, VMH, KEGG or MetaCyc, so a group may be only a fragment of its pathway.

1. N-Succinyl-LL-2,6-diaminoheptanedioate amidohydrolase, EC 3.5.1.18
   H2O + N-Succinyl-L-2,6-diaminopimelate <=> Succinate + LL-2,6-Diaminopimelate  (cytosol)
   Genes: bin51.fa_assembly.RAST.CDS.1340 and bin51.fa_assembly.RAST.CDS.1340_mRNA

2. LL-2,6-Diaminoheptanedioate 2-epimerase, EC 5.1.1.7
   LL-2,6-Diaminopimelate <=> meso-2,6-Diaminopimelate  (cytosol)
   Genes: bin51.fa_assembly.RAST.CDS.2347_mRNA and bin51.fa_assembly.RAST.CDS.2347

3. UDP-N-acetylmuramoyl-L-alanyl-D-glutamate:(L)-meso-2,6-diaminoheptanedioate gamma-ligase (ADP-forming), EC 6.3.2.13
   ATP + meso-2,6-Diaminopimelate + UDP-N-acetylmuramoyl-L-alanyl-D-glutamate => ADP + Phosphate + H+ + UDP-N-acetylmuramoyl-L-alanyl-D-gamma-glutamyl-meso-2-6-diaminopimelate  (cytosol)
   Genes: bin51.fa_assembly.RAST.CDS.151_mRNA and bin51.fa_assembly.RAST.CDS.151

4. UDP-N-acetylmuramoyl-L-alanyl-D-glutamyl-meso-2,6-diaminoheptanedioate:D-alanyl-D-alanine ligase(ADP-forming), EC 6.3.2.10, 6.3.2.15
   ATP + Ala-Ala + UDP-N-acetylmuramoyl-L-alanyl-D-gamma-glutamyl-meso-2-6-diaminopimelate => ADP + Phosphate + H+ + UDP-N-acetylmuramoyl-L-alanyl-D-glutamyl-6-carboxy-L-lysyl-D-alanyl- D-alanine  (cytosol)
   Genes: bin51.fa_assembly.RAST.CDS.150_mRNA and bin51.fa_assembly.RAST.CDS.150

5. meso-2,6-diaminoheptanedioate carboxy-lyase (L-lysine-forming), EC 4.1.1.20
   H+ + meso-2,6-Diaminopimelate => CO2 + L-Lysine  (cytosol)
   Genes: bin51.fa_assembly.RAST.CDS.880_mRNA and bin51.fa_assembly.RAST.CDS.880

6. N6-Acetyl-LL-2,6-diaminoheptanedioate amidohydrolase, EC 3.5.1.47
   H2O + N-acetyl-LL-2,6-diaminopimelate <=> Acetate + LL-2,6-Diaminopimelate  (cytosol)
   Genes: bin51.fa_assembly.RAST.CDS.1197 and bin51.fa_assembly.RAST.CDS.2394 and bin51.fa_assembly.RAST.CDS.2080_mRNA and bin51.fa_assembly.RAST.CDS.1681_mRNA and bin51.fa_assembly.RAST.CDS.2080 and bin51.fa_assembly.RAST.CDS.1681 and bin51.fa_assembly.RAST.CDS.1197_mRNA and bin51.fa_assembly.RAST.CDS.2394_mRNA

7. LysW-gamma-L-alpha-aminoadipate 6-semialdehyde:NADP+ 6-oxidoreductase (phosphorylating), EC 1.2.1.-
   NADPH + H+ + C-terminal-L-glutamyl-gamma-L-alpha-aminoadipate 6-phosphate(4-) => NADP + Phosphate + C-terminal-L-glutamyl-gamma-L-alpha-aminoadipate semialdehyde(2-)  (cytosol)
   Genes: bin51.fa_assembly.RAST.CDS.1213

8. LysW-gamma-L-lysine:2-oxoglutarate 6-aminotransferase, EC 2.6.1.-
   L-Glutamate + C-terminal-L-glutamyl-gamma-L-alpha-aminoadipate semialdehyde(2-) <=> 2-Oxoglutarate + C-terminal-gamma-L-glutamyl-L-lysine group  (cytosol)
   Genes: bin51.fa_assembly.RAST.CDS.1211

9. N-Succinyl-L-2,6-diaminoheptanedioate:2-oxoglutarate amino-transferase, EC 2.6.1.17
   2-Oxoglutarate + N-Succinyl-L-2,6-diaminopimelate <=> L-Glutamate + N-Succinyl-L-2-amino-6-oxopimelate  (cytosol)
   Genes: bin51.fa_assembly.RAST.CDS.1320_mRNA and bin51.fa_assembly.RAST.CDS.1320

10. Acetyl-L,L-diaminopimelate aminotransferase, EC 2.6.1.-
   L-Glutamate + L-2-Acetamido-6-oxopimelate => 2-Oxoglutarate + N-acetyl-LL-2,6-diaminopimelate  (cytosol)

11. LysW-gamma-L-lysine carboxypeptidase, EC 3.5.1.ai
   H2O + C-terminal-gamma-L-glutamyl-L-lysine group => L-Lysine + C-terminal L-glutamo group(2-)  (cytosol)
   Genes: bin51.fa_assembly.RAST.CDS.1210

12. LysW:L-2-aminoadipate ligase (ADP-forming), EC 6.3.2.43, 6.3.2.-
   ATP + L-2-Aminoadipate + C-terminal L-glutamo group(2-) <=> ADP + Phosphate + H+ + C-terminal-L-glutamyl-gamma-L-alpha-aminoadipate(3-)  (cytosol)
   Genes: bin51.fa_assembly.RAST.CDS.1214

13. L-aspartate-4-semialdehyde hydro-lyase [adding pyruvate and cyclizing; (2S,4S)-4-hydroxy-2,3,4,5-tetrahydrodipicolinate-forming], EC 4.3.3.7
   Pyruvate + L-Aspartate4-semialdehyde => H2O + H+ + (2S,4S)-4-Hydroxy-2,3,4,5-tetrahydrodipicolinate  (cytosol)
   Genes: bin51.fa_assembly.RAST.CDS.1316_mRNA and bin51.fa_assembly.RAST.CDS.1316 and bin51.fa_assembly.RAST.CDS.1100 and bin51.fa_assembly.RAST.CDS.1100_mRNA

14. 2,3,4,5-tetrahydrodipicolinate:NADP+ 4-oxidoreductase
   H2O + NADP + tetrahydrodipicolinate <=> NADPH + H+ + (2S,4S)-4-Hydroxy-2,3,4,5-tetrahydrodipicolinate  (cytosol)
   Genes: bin51.fa_assembly.RAST.CDS.1317 and bin51.fa_assembly.RAST.CDS.1317_mRNA

15. 2,3,4,5-tetrahydrodipicolinate:NAD+ 4-oxidoreductase, EC 1.17.1.8
   H2O + NAD + tetrahydrodipicolinate <=> NADH + H+ + (2S,4S)-4-Hydroxy-2,3,4,5-tetrahydrodipicolinate  (cytosol)
   Genes: bin51.fa_assembly.RAST.CDS.1317 and bin51.fa_assembly.RAST.CDS.1317_mRNA

16. rxn03012, EC 3.5.99.-
   L-2-Amino-6-oxopimelate => H2O + H+ + tetrahydrodipicolinate  (cytosol)

17. Acetyl-CoA:L-2,3,4,5-tetrahydrodipicolinate N2-acetyltransferase, EC 2.3.1.89
   H2O + Acetyl-CoA + tetrahydrodipicolinate => CoA + L-2-Acetamido-6-oxopimelate  (cytosol)
   Genes: bin51.fa_assembly.RAST.CDS.1318 and bin51.fa_assembly.RAST.CDS.1318_mRNA

18. 2,3,4,5-Tetrahydrodipicolinate:NADP+ oxidoreductase, EC 1.3.1.26
   NADP + tetrahydrodipicolinate <=> NADPH + H+ + Dihydrodipicolinate  (cytosol)
   Genes: bin51.fa_assembly.RAST.CDS.1317 and bin51.fa_assembly.RAST.CDS.1317_mRNA

Genes: bin51.fa_assembly.RAST.CDS.1318, bin51.fa_assembly.RAST.CDS.1318_mRNA, bin51.fa_assembly.RAST.CDS.2347_mRNA, bin51.fa_assembly.RAST.CDS.2347, bin51.fa_assembly.RAST.CDS.1197, bin51.fa_assembly.RAST.CDS.2394, bin51.fa_assembly.RAST.CDS.2080_mRNA, bin51.fa_assembly.RAST.CDS.1681_mRNA, bin51.fa_assembly.RAST.CDS.2080, bin51.fa_assembly.RAST.CDS.1681, bin51.fa_assembly.RAST.CDS.1197_mRNA, bin51.fa_assembly.RAST.CDS.2394_mRNA, bin51.fa_assembly.RAST.CDS.151_mRNA, bin51.fa_assembly.RAST.CDS.151, bin51.fa_assembly.RAST.CDS.880_mRNA, bin51.fa_assembly.RAST.CDS.880, bin51.fa_assembly.RAST.CDS.1320_mRNA, bin51.fa_assembly.RAST.CDS.1320, bin51.fa_assembly.RAST.CDS.150_mRNA, bin51.fa_assembly.RAST.CDS.150, bin51.fa_assembly.RAST.CDS.1317, bin51.fa_assembly.RAST.CDS.1317_mRNA, bin51.fa_assembly.RAST.CDS.1340, bin51.fa_assembly.RAST.CDS.1340_mRNA, bin51.fa_assembly.RAST.CDS.1213, bin51.fa_assembly.RAST.CDS.1210, bin51.fa_assembly.RAST.CDS.1211, bin51.fa_assembly.RAST.CDS.1214, bin51.fa_assembly.RAST.CDS.1316_mRNA, bin51.fa_assembly.RAST.CDS.1316, bin51.fa_assembly.RAST.CDS.1100, bin51.fa_assembly.RAST.CDS.1100_mRNA

Subsystem: Lysine biosynthesis